One subsystem of Shewanella_sp_S7_bc7_testmultiplegenomes (TheMEMOLab/SalmonMicrobialGenomeAtlas_SMGA), a genome-scale metabolic model of Shewanella sp. S7: 6 reactions and 8 genes.
The model file names no subsystems; reactions are grouped by the subsystem or pathway that their identifiers have in BiGG, VMH, KEGG or MetaCyc, so a group may be only a fragment of its pathway.

1. ATP molybdopterin adenylyltransferase, EC 2.7.7.75
   ATP + M02488 <-> Diphosphate + 5'-O-{[({[(5aR,8R,9aR)-2-amino-4-oxo-6-sulfanyl-7-sulfido-3,5,5a,8,9a,10-hexahydro-4H-pyrano[3,2-g]pteridin-8-yl]methoxy}phosphinato)oxy]phosphinato}adenosine  (cytosol)
   Genes: Shewanella_sp._S7_bc7__testmultiplegenomes.RAST.CDS.2660

2. adenylyl molybdopterin molybdate molybdate transferase AMP forming, EC 2.10.1.1
   H+ + 5'-O-{[({[(5aR,8R,9aR)-2-amino-4-oxo-6-sulfanyl-7-sulfido-3,5,5a,8,9a,10-hexahydro-4H-pyrano[3,2-g]pteridin-8-yl]methoxy}phosphinato)oxy]phosphinato}adenosine + Molybdate -> H2O + AMP + Mo-molybdopterin  (cytosol)
   Genes: Shewanella_sp._S7_bc7__testmultiplegenomes.RAST.CDS.2534 or Shewanella_sp._S7_bc7__testmultiplegenomes.RAST.CDS.2730

3. adenylyltransferase and sulfurtransferase MOCS3, EC 2.7.7.80
   Diphosphate + Carboxyadenylated-MPT-synthases -> ATP + cpd27484  (cytosol)
   Genes: Shewanella_sp._S7_bc7__testmultiplegenomes.RAST.CDS.2729

4. thiocarboxylated molybdopterin synthase cyclic pyranopterin monophosphate sulfurtransferase, EC 2.8.1.12
   M02488 + 2 cpd27484 -> H2O + 8-amino-2,12,12-trihydroxy-4,4a,5a,6,9,10,11,11a,12,12a-decahydro-[1,3,2]dioxaphosphinino[4',5':5,6]pyrano[3,2-g]pteridine 2-oxide + 2 Thiocarboxylated-MPT-synthases  (cytosol)
   Genes: Shewanella_sp._S7_bc7__testmultiplegenomes.RAST.CDS.2891

5. R_rxn45996, EC 4.6.1.17
   H2O + (8S)-3',8-cyclo-7,8-dihydroguanosine 5'-triphosphate <-> Diphosphate + 8-amino-2,12,12-trihydroxy-4,4a,5a,6,9,10,11,11a,12,12a-decahydro-[1,3,2]dioxaphosphinino[4',5':5,6]pyrano[3,2-g]pteridine 2-oxide  (cytosol)
   Genes: Shewanella_sp._S7_bc7__testmultiplegenomes.RAST.CDS.2889

6. R_rxn45425, EC 4.1.99.22
   S-Adenosyl-L-methionine + GTP + A(H2) <-> H+ + L-Methionine + 5'-Deoxyadenosine + an oxidized electron carrier + (8S)-3',8-cyclo-7,8-dihydroguanosine 5'-triphosphate  (cytosol)
   Genes: Shewanella_sp._S7_bc7__testmultiplegenomes.RAST.CDS.2535 or Shewanella_sp._S7_bc7__testmultiplegenomes.RAST.CDS.2888

Genes: Shewanella_sp._S7_bc7__testmultiplegenomes.RAST.CDS.2660, Shewanella_sp._S7_bc7__testmultiplegenomes.RAST.CDS.2534, Shewanella_sp._S7_bc7__testmultiplegenomes.RAST.CDS.2730, Shewanella_sp._S7_bc7__testmultiplegenomes.RAST.CDS.2729, Shewanella_sp._S7_bc7__testmultiplegenomes.RAST.CDS.2891, Shewanella_sp._S7_bc7__testmultiplegenomes.RAST.CDS.2535, Shewanella_sp._S7_bc7__testmultiplegenomes.RAST.CDS.2888, Shewanella_sp._S7_bc7__testmultiplegenomes.RAST.CDS.2889

Subsystem: molybdenum cofactor biosynthesis